One subsystem of DP (cumbof/muODE), a genome-scale metabolic model of an organism or community that the file does not name: 3 reactions and 2 genes.

1. 3-aminopropanal:NAD+ oxidoreductase, EC 1.2.1.3
   2 H+ + NADH + beta-Alanine <=> H2O + NAD + 3-Aminopropanal  (cytosol)
   Genes: DS996351_1_265 or DS996359_1_158

2. 4-aminobutanal:NAD+ 1-oxidoreductase, EC 1.2.1.3
   H2O + NAD + 4-Aminobutanal => 2 H+ + NADH + GABA  (cytosol)
   Genes: DS996351_1_265 or DS996359_1_158

3. 1-pyrroline dehydrogenase, EC 1.2.1.19
   2 H2O + NAD + 1-Pyrroline => 2 H+ + NADH + GABA  (cytosol)
   Genes: DS996359_1_158

Subsystem: putrescine degradation V